One subsystem of MAG1 (Sahak212/metabolic_models), a genome-scale metabolic model of an organism or community that the file does not name: 4 reactions and 5 genes.

reaction | equation | compartment | EC | gene rule | PMID
L-arogenate:2-oxoglutarate aminotransferase | Oxaloacetate + Pretyrosine <=> L-Aspartate + Prephenate | cytosol | 2.6.1.57 | gnl_Prokka_MAG1_2_579815_578625 | -
L-Phenylalanine:2-oxoglutarate aminotransferase | 2-Oxoglutarate + L-Phenylalanine <=> L-Glutamate + Phenylpyruvate | cytosol | 2.6.1.1, 2.6.1.57, 2.6.1.27 | gnl_Prokka_MAG1_2_858536_857388 or gnl_Prokka_MAG1_2_1263379_1262255 or gnl_Prokka_MAG1_2_579815_578625 or gnl_Prokka_MAG1_2_1451300_1450218 or gnl_Prokka_MAG1_2_898472_899629 | -
L-Tyrosine:2-oxoglutarate aminotransferase | 2-Oxoglutarate + L-Tyrosine <=> L-Glutamate + p-hydroxyphenylpyruvate | cytosol | 2.6.1.1 | gnl_Prokka_MAG1_2_858536_857388 or gnl_Prokka_MAG1_2_1263379_1262255 or gnl_Prokka_MAG1_2_579815_578625 or gnl_Prokka_MAG1_2_1451300_1450218 or gnl_Prokka_MAG1_2_898472_899629 | -
2-keto-4-methylthiobutyrate transamination | L-Glutamate + 4-methylthio 2-oxobutyrate <=> 2-Oxoglutarate + L-Methionine | cytosol | 2.6.1.57 | gnl_Prokka_MAG1_2_579815_578625 | -

Subsystem: tropane alkaloids biosynthesis